Cardiolipin Biosynthesis CL(16:1(9Z)/22:5(4Z,7Z,10Z,13Z,16Z)/20:2(11Z,14Z)/16:0) (SMP0288808)

Organism: Mus musculus
Category: Metabolite Pathway / Metabolic

Reactions among these elements
1. Dihydroxyacetone phosphate + NADH => Glycerol 3-phosphate + NAD; catalyst: Glycerol-3-phosphate dehydrogenase [NAD(+)], cytoplasmic (Gpd1)
2. LysoPA(16:1(9Z)/0:0) + Osbondoyl-CoA => PA(16:1(9Z)/22:5(4Z,7Z,10Z,13Z,16Z)) + Coenzyme A; catalyst: 1-Acyl-sn-glycerol-3-phosphate acyltransferase epsilon (Agpat5)
3. Cytidine triphosphate + PA(16:1(9Z)/22:5(4Z,7Z,10Z,13Z,16Z)) => Pyrophosphate + CDP-DG(16:1(9Z)/22:5(4Z,7Z,10Z,13Z,16Z)); catalyst: Phosphatidate cytidylyltransferase 2 (Cds2)
4. CDP-DG(16:1(9Z)/22:5(4Z,7Z,10Z,13Z,16Z)) + Glycerol 3-phosphate => PGP(16:1(9Z)/22:5(4Z,7Z,10Z,13Z,16Z)) + Cytidine monophosphate; catalyst: CDP-diacylglycerol--glycerol-3-phosphate 3-phosphatidyltransferase, mitochondrial (Pgs1)

Proteins
Glycerol-3-phosphate dehydrogenase [NAD(+)], cytoplasmic (Gpd1, P13707); Glycerol-3-phosphate dehydrogenase [NAD(+)], cytoplasmic (Gpd1, Q5DTS5); 1-Acyl-sn-glycerol-3-phosphate acyltransferase epsilon (Agpat5, Q9D1E8); 1-acyl-sn-glycerol-3-phosphate acyltransferase epsilon (Agpat5, Q8CGN6); Phosphatidate cytidylyltransferase 2 (Cds2, Q99L43); Phosphatidate cytidylyltransferase 2 (Cds2, Q6NSU1); CDP-diacylglycerol--glycerol-3-phosphate 3-phosphatidyltransferase, mitochondrial (Pgs1, Q8BHF7); CDP-diacylglycerol--glycerol-3-phosphate 3-phosphatidyltransferase, mitochondrial (Pgs1, Q8R4R7); Phosphatidylglycerophosphatase and protein-tyrosine phosphatase 1 (Ptpmt1, Q66GT5); Phosphatidylglycerophosphatase and protein-tyrosine phosphatase 1 (Ptpmt1, Q9D622); Glycerol-3-phosphate acyltransferase; Cardiolipin synthase

Genes in the diagram
Gpam, Crls1

Metabolites
CDP-DG(16:1(9Z)/22:5(4Z,7Z,10Z,13Z,16Z)); Coenzyme A; Cytidine monophosphate; Cytidine triphosphate; Dihydroxyacetone phosphate; Glycerol 3-phosphate; Hydrogen Ion; LysoPA(16:1(9Z)/0:0); NAD; NADH; Osbondoyl-CoA; PA(16:1(9Z)/22:5(4Z,7Z,10Z,13Z,16Z)); PG(16:0/16:0); PGP(16:1(9Z)/22:5(4Z,7Z,10Z,13Z,16Z)); Phosphate; Pyrophosphate; Water

Description
Cardiolipin (CL) is an important component of the inner mitochondrial membrane where it constitutes about 20% of the total lipid composition. It is essential for the optimal function of numerous enzymes that are involved in mitochondrial energy metabolism (Wikipedia). Cardiolipin biosynthesis occurs mainly in the mitochondria, but there also exists an alternative synthesis route for CDP-diacylglycerol that takes place in the endoplasmic reticulum. This second route may supplement this pathway. All membrane-localized enzymes are coloured dark green in the image. First, dihydroxyacetone phosphate (or glycerone phosphate) from glycolysis is used by the cytosolic enzyme glycerol-3-phosphate dehydrogenase [NAD(+)] to synthesize sn-glycerol 3-phosphate. Second, the mitochondrial outer membrane enzyme glycerol-3-phosphate acyltransferase esterifies an acyl-group to the sn-1 position of sn-glycerol 3-phosphate to form 1-acyl-sn-glycerol 3-phosphate (lysophosphatidic acid or LPA). Third, the enzyme 1-acyl-sn-glycerol-3-phosphate acyltransferase converts LPA into phosphatidic acid (PA or 1,2-diacyl-sn-glycerol 3-phosphate) by esterifying an acyl-group to the sn-2 position of the glycerol backbone. PA is then transferred to the inner mitochondrial membrane to continue cardiolipin synthesis. Fourth, magnesium-dependent phosphatidate cytidylyltransferase catalyzes the conversion of PA into CDP-diacylglycerol. Fifth, CDP-diacylglycerol--glycerol-3-phosphate 3-phosphatidyltransferase synthesizes phosphatidylglycerophosphate (PGP). Sixth, phosphatidylglycerophosphatase and protein-tyrosine phosphatase dephosphorylates PGP to form phosphatidylglycerol (PG). Last, cardiolipin synthase catalyzes the synthesis of cardiolipin by transferring a phosphatidyl group from a second CDP-diacylglycerol to PG. It requires a divalent metal cation cofactor.

References
PMID 3027100, PMID 3755721, PMID 3015943, PMID 1721057, PMID 16682971, PMID 16141072